ec042 (PaulineGHG/aucomana): L-methionine biosynthesis II (plants)
Organism: an organism or community that the file does not name
6 reactions and 8 genes.

1. homoserine kinase
   L-homoserine + ATP => H+ + O-phospho-L-homoserine + ADP  (cytosol)
   Genes: (EC042_0002) or (EC042_4232)

2. cystathionine gamma-synthase
   L-cysteine + O-phospho-L-homoserine => L-cystathionine + phosphate  (cytosol)
   Genes: EC042_4313

3. cystathionine beta-lyase
   L-cystathionine => 2-aminoprop-2-enoate + L-homocysteine  (cytosol)
   Genes: (EC042_1790) or (EC042_3297)

4. RXN-15124
   2-aminoprop-2-enoate => 2-iminopropanoate  (cytosol)

5. RXN-15127
   2-iminopropanoate + H2O => pyruvate + ammonium  (cytosol)

6. 5-methyltetrahydropteroyltriglutamate- homocysteine methyltransferase
   5-methyltetrahydropteroyl tri-L-glutamate + L-homocysteine => tetrahydropteroyl tri-L-glutamate + L-methionine  (cytosol)
   Genes: (EC042_4381 and EC042_0756) or (EC042_4209)